Glutathione metabolism in Enterococcus faecalis str C 19315 led 1b pp SCV
Subsystem of AGORA2 Enterococcus faecalis str C 19315 led 1b pp SCV, a genome-scale metabolic model of Enterococcus faecalis str C 19315 led 1b pp SCV, version 2.01. It holds 4 reactions and 4 genes.

- L-cysteinylglycine + H2O -> L-cysteine + Glycine in the cytosol. Alanyl Aminopeptidase (Cys-Gly) (EC 3.4.11.1, 3.4.11.2, 3.4.11.23, 3.4.13.-, 3.4.13.18), encoded by Q9E_RS09530 or Q9E_RS14170. Rhea 28786; KEGG R00899; MetaNetX MNXR95828.
- ATP + L-cysteine + L-glutamate -> ADP + gamma-L-Glutamyl-L-cysteine + H+ + phosphate in the cytosol. Gamma-Glutamylcysteine Synthetase (EC 6.3.2.2), encoded by Q9E_RS15720. Rhea 13288; KEGG R00894; MetaNetX MNXR100074.
- ATP + gamma-L-Glutamyl-L-cysteine + Glycine -> ADP + Reduced glutathione + H+ + phosphate in the cytosol. Glutathione Synthetase (EC 6.3.2.3), encoded by Q9E_RS15720. Rhea 13560; KEGG R00497; MetaNetX MNXR100450.
- 2 Reduced glutathione + NADP+ <-> Oxidized glutathione + H+ + NADPH in the cytosol. glutathione disulfide reductase (EC 1.8.1.7), encoded by Q9E_RS14690. MetaNetX MNXR2826.

Genes: Q9E_RS09530, Q9E_RS14170, Q9E_RS15720, Q9E_RS14690